De Novo Triacylglycerol Biosynthesis TG(a-25:0/a-15:0/a-17:0) (SMP0039156, PW040060)

Organism: Homo sapiens
Category: Metabolic

Summary:
A triglyceride (TG, triacylglycerol, TAG, or triacylglyceride) is an ester derived from glycerol and three fatty acids. Triglycerides are the main constituents of body fat in humans and other animals, as well as vegetable fat. They are also present in the blood to enable the bidirectional transference of adipose fat and blood glucose from the liver, and are a major component of human skin oils. (Wikipedia) De novo biosynthesis of triglycerides is also known as the phosphatidic acid pathway, and it is mainly associated with the liver and adipose tissue. All membrane-localized enzymes are coloured dark green in the image. First, dihydroxyacetone phosphate (or glycerone phosphate) from glycolysis is used by the cytosolic enzyme glycerol-3-phosphate dehydrogenase [NAD(+)] to synthesize sn-glycerol 3-phosphate. Second, the mitochondrial outer membrane enzyme glycerol-3-phosphate acyltransferase esterifies an acyl-group to the sn-1 position of sn-glycerol 3-phosphate to form 1-acyl-sn-glycerol 3-phosphate (lysophosphatidic acid or LPA). The next three steps are localized to the endoplasmic reticulum membrane. The enzyme 1-acyl-sn-glycerol-3-phosphate acyltransferase converts LPA into phosphatidic acid (1,2-diacyl-sn-glycerol 3-phosphate) by esterifying an acyl-group to the sn-2 position of the glycerol backbone. Next, magnesium-dependent phosphatidate phosphatase catalyzes the conversion of phosphatidic acid into diacylglycerol. Last, the enzyme diacylglycerol O-acyltransferase synthesizes triacylglycerol from diacylglycerol and a fatty acyl-CoA.

Reactions:
1. NADH + Dihydroxyacetone phosphate + Hydrogen Ion => NAD + Glycerol 3-phosphate; catalyst: Glycerol-3-phosphate dehydrogenase [NAD(+)], cytoplasmic (GPD1)
2. Anteisopentacosanoyl-CoA + Glycerol 3-phosphate => Coenzyme A + LPA(a-25:0/0:0); catalyst: Glycerol-3-phosphate acyltransferase 1, mitochondrial (GPAM)
3. LPA(a-25:0/0:0) + Anteisopentadecanoyl-CoA => Coenzyme A + PA(a-25:0/a-15:0); catalyst: 1-acyl-sn-glycerol-3-phosphate acyltransferase alpha (AGPAT1)
4. Water + PA(a-25:0/a-15:0) => DG(a-25:0/a-15:0/0:0) + Phosphate; catalyst: Phosphatidate phosphatase LPIN1 (LPIN1)
5. Anteisoheptadecanoyl-CoA + DG(a-25:0/a-15:0/0:0) => Coenzyme A + TG(a-25:0/a-15:0/a-17:0); catalyst: Diacylglycerol O-acyltransferase 1 (DGAT1)

Linked pathways:
Glycolysis via Dihydroxyacetone phosphate

Proteins:
Glycerol-3-phosphate acyltransferase 1, mitochondrial (GPAM, Q9HCL2); Glycerol-3-phosphate dehydrogenase [NAD(+)], cytoplasmic (GPD1, P21695); 1-acyl-sn-glycerol-3-phosphate acyltransferase alpha (AGPAT1, Q99943); Diacylglycerol O-acyltransferase 1 (DGAT1, O75907); Phosphatidate phosphatase LPIN1 (LPIN1, Q14693)

Metabolites:
Anteisoheptadecanoyl-CoA; Anteisopentacosanoyl-CoA; Anteisopentadecanoyl-CoA; Coenzyme A; DG(a-25:0/a-15:0/0:0); Dihydroxyacetone phosphate; Glycerol 3-phosphate; Hydrogen Ion; LPA(a-25:0/0:0); NAD; NADH; PA(a-25:0/a-15:0); Phosphate; TG(a-25:0/a-15:0/a-17:0); Water

References:
PMID 18238778, PMID 21873652, PMID 16214399, PMID 8944226, PMID 24549054, PMID 7772607, PMID 14702039, PMID 17974005